De Novo Triacylglycerol Biosynthesis TG(14:1(9Z)/22:2(13Z,16Z)/20:1(11Z)) (SMP0021004, PW021879)

Organism: Homo sapiens
Category: Metabolite Pathway / Metabolic

Summary:
A triglyceride (TG, triacylglycerol, TAG, or triacylglyceride) is an ester derived from glycerol and three fatty acids. Triglycerides are the main constituents of body fat in humans and other animals, as well as vegetable fat. They are also present in the blood to enable the bidirectional transference of adipose fat and blood glucose from the liver, and are a major component of human skin oils. (Wikipedia) De novo biosynthesis of triglycerides is also known as the phosphatidic acid pathway, and it is mainly associated with the liver and adipose tissue. All membrane-localized enzymes are coloured dark green in the image. First, dihydroxyacetone phosphate (or glycerone phosphate) from glycolysis is used by the cytosolic enzyme glycerol-3-phosphate dehydrogenase [NAD(+)] to synthesize sn-glycerol 3-phosphate. Second, the mitochondrial outer membrane enzyme glycerol-3-phosphate acyltransferase esterifies an acyl-group to the sn-1 position of sn-glycerol 3-phosphate to form 1-acyl-sn-glycerol 3-phosphate (lysophosphatidic acid or LPA). The next three steps are localized to the endoplasmic reticulum membrane. The enzyme 1-acyl-sn-glycerol-3-phosphate acyltransferase converts LPA into phosphatidic acid (1,2-diacyl-sn-glycerol 3-phosphate) by esterifying an acyl-group to the sn-2 position of the glycerol backbone. Next, magnesium-dependent phosphatidate phosphatase catalyzes the conversion of phosphatidic acid into diacylglycerol. Last, the enzyme diacylglycerol O-acyltransferase synthesizes triacylglycerol from diacylglycerol and a fatty acyl-CoA.

Reactions:
1. NADH + Dihydroxyacetone phosphate + Hydrogen Ion => NAD + Glycerol 3-phosphate; enzyme: Glycerol-3-phosphate dehydrogenase [NAD(+)], cytoplasmic (GPD1)
2. Myristoleoyl-CoA + Glycerol 3-phosphate => Coenzyme A + LPA(14:1(9Z)/0:0); enzyme: Glycerol-3-phosphate acyltransferase 1, mitochondrial (GPAM)
3. LPA(14:1(9Z)/0:0) + Docosadienoyl-CoA => Coenzyme A + PA(14:1(9Z)/22:2(13Z,16Z)); enzyme: 1-acyl-sn-glycerol-3-phosphate acyltransferase alpha (AGPAT1)
4. PA(14:1(9Z)/22:2(13Z,16Z)) + Water => DG(14:1(9Z)/22:2(13Z,16Z)/0:0) + Phosphate; enzyme: Phosphatidate phosphatase LPIN1 (LPIN1)
5. Gondoyl-CoA + DG(14:1(9Z)/22:2(13Z,16Z)/0:0) => Coenzyme A + TG(14:1(9Z)/22:2(13Z,16Z)/20:1(11Z)); enzyme: Diacylglycerol O-acyltransferase 1 (DGAT1)

Linked pathways:
Glycolysis via Dihydroxyacetone phosphate

Proteins:
Glycerol-3-phosphate acyltransferase 1, mitochondrial (GPAM, Q9HCL2); Glycerol-3-phosphate dehydrogenase [NAD(+)], cytoplasmic (GPD1, P21695); 1-acyl-sn-glycerol-3-phosphate acyltransferase alpha (AGPAT1, Q99943); Diacylglycerol O-acyltransferase 1 (DGAT1, O75907); Phosphatidate phosphatase LPIN1 (LPIN1, Q14693)

Metabolites:
Coenzyme A; DG(14:1(9Z)/22:2(13Z,16Z)/0:0); Dihydroxyacetone phosphate; Docosadienoyl-CoA; Glycerol 3-phosphate; Gondoyl-CoA; Hydrogen Ion; LPA(14:1(9Z)/0:0); Myristoleoyl-CoA; NAD; NADH; PA(14:1(9Z)/22:2(13Z,16Z)); Phosphate; TG(14:1(9Z)/22:2(13Z,16Z)/20:1(11Z)); Water

References:
PMID 18238778, PMID 21873652, PMID 16214399, PMID 8944226, PMID 24549054, PMID 7772607, PMID 14702039, PMID 17974005